GCF_017165195.1 (allons42/eBiota): Lipopolysaccharide Biosynthesis / Recycling
Organism: an organism or community that the file does not name
39 reactions and 37 genes.
The model file names no subsystems; reactions are grouped by the subsystem or pathway that their identifiers have in BiGG, VMH, KEGG or MetaCyc, so a group may be only a fragment of its pathway.

1. KDO(2)-lipid IV A transport via ABC system (periplasm to extracellular) (K2L4Aabctex)
   ATP [cytosol] + H2O [cytosol] + KDO(2)-lipid IV(A) [periplasm] => ADP [cytosol] + H+ [cytosol] + Phosphate [cytosol] + KDO(2)-lipid IV(A) [extracellular space]
   Genes: WP_006398256.1 or (WP_006398256.1 and WP_006398257.1 and WP_006417186.1) or (WP_006398256.1 and WP_006398257.1 and WP_006398580.1 and WP_006417186.1)

2. 3-deoxy -D-manno-octulosonic -acid 8-phosphate synthase (KDOPS), EC 2.5.1.55
   D-Arabinose 5-phosphate + H2O + Phosphoenolpyruvate => 3-Deoxy-D-manno-octulosonate 8-phosphate + Phosphate  (cytosol)
   Genes: WP_206380537.1

3. 3-deoxy-manno-octulosonate-8-phosphatase (KDOPP), EC 3.1.3.45
   H2O + 3-Deoxy-D-manno-octulosonate 8-phosphate => 3-Deoxy-D-manno-2-octulosonate + Phosphate  (cytosol)
   Genes: WP_006398259.1

4. 3-deoxy-manno-octulosonate cytidylyltransferase (KDOCT2), EC 2.7.7.38
   CTP + 3-Deoxy-D-manno-2-octulosonate => CMP-3-deoxy-D-manno-octulosonate + Diphosphate  (cytosol)
   Genes: WP_206380679.1

5. 3-deoxy-D-manno-octulosonic acid transferase (MOAT), EC 2.4.99.12
   CMP-3-deoxy-D-manno-octulosonate + 2,3,2'3'-Tetrakis(beta-hydroxymyristoyl)-D-glucosaminyl-1,6-beta-D-glucosamine 1,4'-bisphosphate => CMP + H+ + KDO-lipid IV(A)  (cytosol)
   Genes: WP_206382398.1

6. 3-deoxy-D-manno-octulosonic acid transferase (MOAT2), EC 2.4.99.13
   CMP-3-deoxy-D-manno-octulosonate + KDO-lipid IV(A) => CMP + H+ + KDO(2)-lipid IV(A)  (cytosol)
   Genes: WP_206382398.1

7. Endotoxin Synthesis (lauroyl transferase) (EDTXS1), EC 2.3.1.241
   Dodecanoyl-ACP (n-C12:0ACP) + KDO(2)-lipid IV(A) => Acyl carrier protein + KDO(2)-lipid IV(A) with laurate  (cytosol)
   Genes: WP_012214344.1

8. UDP-N-acetylglucosamine acyltransferase (UAGAAT), EC 2.3.1.129
   (R)-3-Hydroxytetradecanoyl-[acyl-carrier protein] + UDP-N-acetyl-D-glucosamine <=> Acyl carrier protein + UDP-3-O-(3-hydroxytetradecanoyl)-N-acetylglucosamine  (cytosol)
   Genes: WP_006402658.1 or (WP_004197638.1 and WP_006402658.1)

9. UDP-3-O-acetylglucosamine deacetylase (UHGADA), EC 3.5.1.108
   H2O + UDP-3-O-(3-hydroxytetradecanoyl)-N-acetylglucosamine => Acetate + UDP-3-O-(3-hydroxytetradecanoyl)-D-glucosamine  (cytosol)
   Genes: WP_012214184.1

10. UDP-3-O-(3-hydroxymyristoyl)glucosamine acyltransferase (U23GAAT), EC 2.3.1.191
   (R)-3-Hydroxytetradecanoyl-[acyl-carrier protein] + UDP-3-O-(3-hydroxytetradecanoyl)-D-glucosamine => Acyl carrier protein + H+ + UDP-2,3-bis(3-hydroxytetradecanoyl)glucosamine  (cytosol)
   Genes: WP_006413364.1

11. Lipid A disaccaride synthase (LPADSS), EC 2.4.1.182
   2,3-Bis(3-hydroxytetradecanoyl)-beta-D-glucosaminyl 1-phosphate + UDP-2,3-bis(3-hydroxytetradecanoyl)glucosamine => H+ + Lipid A Disaccharide + UDP  (cytosol)
   Genes: WP_035951116.1

12. Tetraacyldisaccharide 4'kinase (TDSK), EC 2.7.1.130
   ATP + Lipid A Disaccharide => ADP + H+ + 2,3,2'3'-Tetrakis(beta-hydroxymyristoyl)-D-glucosaminyl-1,6-beta-D-glucosamine 1,4'-bisphosphate  (cytosol)
   Genes: WP_206380678.1

13. UDP-sugar hydrolase (USHD), EC 3.6.1.54
   H2O + UDP-2,3-bis(3-hydroxytetradecanoyl)glucosamine => 2 H+ + 2,3-Bis(3-hydroxytetradecanoyl)-beta-D-glucosaminyl 1-phosphate + UMP  (cytosol)
   Genes: WP_006401898.1 or WP_006412635.1

14. Endotoxin Synthesis (myristoyl transferase) (EDTXS2), EC 2.3.1.243
   KDO(2)-lipid IV(A) with laurate + Myristoyl-ACP (n-C14:0ACP) => Acyl carrier protein + KDO(2)-lipid (A)  (cytosol)

15. Heptosyltransferase I (LPS core synthesis) (HEPT1), EC 2.4
   ADP-L-glycero-D-manno-heptose + KDO(2)-lipid (A) => ADP + H+ + Heptosyl-kdo2-lipidA  (cytosol)
   Genes: WP_012467508.1

16. Heptosyltransferase II (LPS core synthesis) (HEPT2), EC 2
   ADP-L-glycero-D-manno-heptose + Heptosyl-kdo2-lipidA => ADP + H+ + Heptosyl-heptosyl-kdo2-lipidA  (cytosol)
   Genes: WP_006398401.1 or WP_206382507.1

17. Glucosyltransferase (LPS core synthesis) (glucosyl-(1->4Hep1)-heptosyl-(1->3)-heptosyl-(1->5)-kdo2-lipidA) (GLCTR4)
   Heptosyl-heptosyl-kdo2-lipidA + UDPglucose => H+ + UDP + Glucosyl-heptosyl-heptosyl-kdo2-lipidA  (cytosol)
   Genes: WP_059940765.1

18. Heptosyltransferase (LPS core synthesis) (heptosyl-(1->3Hep2)-glucosyl-(1->4Hep1)-heptosyl-(1->3)-heptosyl-(1->5)-kdo2-lipidA) (HEPT5)
   ADP-L-glycero-D-manno-heptose + Glucosyl-heptosyl-heptosyl-kdo2-lipidA => ADP + H+ + Heptosyl-glucosyl-heptosyl-heptosyl-kdo2-lipidA  (cytosol)
   Genes: WP_206382341.1

19. Geobacter metallireucens modelified lipid A transport via ABC system (periplasm) (GM1LIPAabcpp)
   ATP [cytosol] + H2O [cytosol] + Heptosyl-glucosyl-heptosyl-heptosyl-kdo2-lipidA [cytosol] => ADP [cytosol] + H+ [cytosol] + Phosphate [cytosol] + Heptosyl-glucosyl-heptosyl-heptosyl-kdo2-lipidA [periplasm]
   Genes: WP_206382461.1

20. 4-amino-4-deoxy-L-arabinotransferase (LPS lipid A modification, periplasmic face of membrane)) (LA4NTGM1pp)
   Undecaprenyl phosphate-4-amino-4-deoxy-L-arabinose + Heptosyl-glucosyl-heptosyl-heptosyl-kdo2-lipidA => Undecaprenyl phosphate + 4-Amino-4-deoxy-L-arabinose modified core oligosaccharide lipid A (G. metallireducens, variant 1)  (periplasm)
   Genes: WP_206380453.1

21. G. metallireducens core lipid A transport via ABC system (periplasm to extracellular) (GM1LIPAabctex)
   ATP [cytosol] + H2O [cytosol] + 4-Amino-4-deoxy-L-arabinose modified core oligosaccharide lipid A (G. metallireducens, variant 1) [periplasm] => ADP [cytosol] + H+ [cytosol] + Phosphate [cytosol] + 4-Amino-4-deoxy-L-arabinose modified core oligosaccharide lipid A (G. metallireducens, variant 1) [extracellular space]
   Genes: WP_006398256.1

22. Undecaprenyl phosphate transport (cytoplasm to periplasm) (UDCPPtppi)
   Undecaprenyl phosphate [periplasm] => Undecaprenyl phosphate [cytosol]

23. Undecaprenyl phosphate-L-Ara4FN transferase (UPLA4FNT)
   Undecaprenyl phosphate + Uridine 5''-diphospho-{beta}-4-deoxy-4-formamido-L-arabinose => Undecaprenyl phosphate-4-amino-4-formyl-L-arabinose + UDP  (cytosol)
   Genes: WP_006402309.1

24. Undecaprenyl phosphate-L-Ara4FN formylase (UPLA4FNF)
   H2O + Undecaprenyl phosphate-4-amino-4-formyl-L-arabinose => Formate + Undecaprenyl phosphate-4-amino-4-deoxy-L-arabinose  (cytosol)
   Genes: WP_206380455.1

25. Transport (cytoplasm to periplasm) (ULA4Ntppi)
   Undecaprenyl phosphate-4-amino-4-deoxy-L-arabinose [cytosol] => Undecaprenyl phosphate-4-amino-4-deoxy-L-arabinose [periplasm]
   Genes: WP_006402311.1

26. Lipid A transport via ABC system (periplasm) (LIPAabcpp)
   ATP [cytosol] + H2O [cytosol] + KDO(2)-lipid (A) [cytosol] => ADP [cytosol] + H+ [cytosol] + Phosphate [cytosol] + KDO(2)-lipid (A) [periplasm]
   Genes: WP_006398731.1 or WP_206382461.1

27. Lipid A transport via ABC system (periplasm to extracellular) (LIPAabctex)
   ATP [cytosol] + H2O [cytosol] + KDO(2)-lipid (A) [periplasm] => ADP [cytosol] + H+ [cytosol] + Phosphate [cytosol] + KDO(2)-lipid (A) [extracellular space]
   Genes: WP_006398256.1 or (WP_006398256.1 and WP_006398257.1 and WP_006417186.1) or (WP_006398256.1 and WP_006398257.1 and WP_006398580.1 and WP_006417186.1)

28. Endotoxin Synthesis (palmitoleoyl ACP) (EDTXS3)
   Cis-hexadec-9-enoyl-[acyl-carrier protein] (n-C16:1) + KDO(2)-lipid IV(A) => Acyl carrier protein + KDO(2)-lipid IV(A) with palmitoleoyl  (cytosol)

29. Endotoxin Synthesis (myristoyl transferase) (EDTXS4)
   KDO(2)-lipid IV(A) with palmitoleoyl + Myristoyl-ACP (n-C14:0ACP) => Acyl carrier protein + Cold adapted KDO(2)-lipid (A)  (cytosol)

30. Lipid (cold) A transport via ABC system (periplasm) (LIPACabcpp)
   ATP [cytosol] + H2O [cytosol] + Cold adapted KDO(2)-lipid (A) [cytosol] => ADP [cytosol] + H+ [cytosol] + Phosphate [cytosol] + Cold adapted KDO(2)-lipid (A) [periplasm]
   Genes: WP_006398731.1

31. Cold lipid A transport via ABC system (periplasm to extracellular) (CLIPAabctex)
   ATP [cytosol] + H2O [cytosol] + Cold adapted KDO(2)-lipid (A) [periplasm] => ADP [cytosol] + H+ [cytosol] + Phosphate [cytosol] + Cold adapted KDO(2)-lipid (A) [extracellular space]
   Genes: (WP_006398256.1 and WP_006398257.1 and WP_006417186.1) or (WP_006398256.1 and WP_006398257.1 and WP_006398580.1 and WP_006417186.1)

32. Sedoheptulose 7-phosphate isomerase (S7PI), EC 5.3.1.28
   Sedoheptulose 7-phosphate => D-Glycero-D-manno-heptose 7-phosphate  (cytosol)
   Genes: WP_006407566.1 or WP_059784732.1

33. D-glycero-D-manno-heptose 7-phosphate kinase (GMHEPK)
   ATP + D-Glycero-D-manno-heptose 7-phosphate => ADP + D-Glycero-D-manno-heptose 1,7-bisphosphate + H+  (cytosol)
   Genes: WP_006398130.1 or WP_006400720.1

34. D-glycero-D-manno-heptose 1,7-bisphosphate phosphatase (GMHEPPA)
   D-Glycero-D-manno-heptose 1,7-bisphosphate + H2O => D-Glycero-D-manno-heptose 1-phosphate + Phosphate  (cytosol)
   Genes: WP_006398899.1

35. D-glycero-D-manno-hepose 1-phosphate adenyltransferase (GMHEPAT), EC 2.7.7.70
   ATP + D-Glycero-D-manno-heptose 1-phosphate + H+ => ADP-D-glycero-D-manno-heptose + Diphosphate  (cytosol)
   Genes: WP_006398130.1 or WP_006400720.1

36. ADP-D-glycero-D-manno-heptose epimerase (AGMHE), EC 5.1.3.20
   ADP-D-glycero-D-manno-heptose => ADP-L-glycero-D-manno-heptose  (cytosol)
   Genes: WP_006400719.1

37. UDP-glucuronate C-4'' decarboxylase (UDPGDC), EC 1.1.1.305
   Nicotinamide adenine dinucleotide + UDP-D-glucuronate => CO2 + Nicotinamide adenine dinucleotide - reduced + UDP-4-keto-pyranose  (cytosol)
   Genes: WP_006402307.1

38. UDP-4''-ketopentose:UDP-4-amino-4-deoxy-L-arabinose aminotransferase (UDPKAAT), EC 2.6.1.87
   L-Glutamate + UDP-4-keto-pyranose <=> 2-Oxoglutarate + Uridine 5''-diphospho-{beta}-4-deoxy-4-amino-L-arabinose  (cytosol)
   Genes: WP_206380454.1

39. UDP-L-Ara4N formyltransferase (ULA4NFT), EC 2.1.2.13
   10-Formyltetrahydrofolate + Uridine 5''-diphospho-{beta}-4-deoxy-4-amino-L-arabinose => H+ + 5,6,7,8-Tetrahydrofolate + Uridine 5''-diphospho-{beta}-4-deoxy-4-formamido-L-arabinose  (cytosol)
   Genes: WP_006407796.1

Genes: WP_006400719.1, WP_006398256.1, WP_006398257.1, WP_006417186.1, WP_006398580.1, WP_012214344.1, WP_059940765.1, WP_206382461.1, WP_006398130.1, WP_006400720.1, WP_006398899.1, WP_012467508.1, WP_006398401.1, WP_206382507.1, WP_206382341.1, WP_206380679.1, WP_006398259.1, WP_206380537.1, WP_206380453.1, WP_006398731.1, WP_035951116.1, WP_206382398.1, WP_006407566.1, WP_059784732.1, WP_206380678.1, WP_006413364.1, WP_006402658.1, WP_004197638.1, WP_006402307.1, WP_206380454.1, WP_012214184.1, WP_006407796.1, WP_006402311.1, WP_206380455.1, WP_006402309.1, WP_006401898.1, WP_006412635.1